One subsystem of blankName (saracardoso/Metabolic_Models), a genome-scale metabolic model of Homo sapiens: 24 reactions and 13 genes.

- 1827 ATP + 13 glycyl-tRNA(gly) + 1828 H2O + 63 L-alanyl-tRNA(ala) + 27 L-arginyl-tRNA(arg) + 17 L-asparaginyl-tRNA(asn) + 36 L-aspartyl-tRNA(asp) + 35 L-cysteinyl-tRNA(cys) + 20 L-glutaminyl-tRNA(gln) + 62 L-glutamyl-tRNA(glu) + 16 L-histidyl-tRNA(his) + 9 L-isoleucyl-tRNA(ile) + 64 L-leucyl-tRNA(leu) + 60 L-lysyl-tRNA(lys) + 7 L-methionyl-tRNA(met) + 35 L-phenylalanyl-tRNA(phe) + 24 L-prolyl-tRNA(pro) + 28 L-seryl-tRNA(ser) + 29 L-threonyl-tRNA(thr) + 2 L-tryptophanyl-tRNA(trp) + 19 L-tyrosyl-tRNA(tyr) + 43 L-valyl-tRNA(val) => 1827 ADP + albumin + 2425 H+ + 1827 Pi + 63 tRNA(ala) + 27 tRNA(arg) + 17 tRNA(asn) + 36 tRNA(asp) + 35 tRNA(cys) + 20 tRNA(gln) + 62 tRNA(glu) + 13 tRNA(gly) + 16 tRNA(his) + 9 tRNA(ile) + 64 tRNA(leu) + 60 tRNA(lys) + 7 tRNA(met) + 35 tRNA(phe) + 24 tRNA(pro) + 28 tRNA(ser) + 29 tRNA(thr) + 2 tRNA(trp) + 19 tRNA(tyr) + 43 tRNA(val) in the cytosol. MAR05151, encoded by ALB. Closed in the default model.
- 1269 ATP + 16 glycyl-tRNA(gly) + 1270 H2O + 34 L-alanyl-tRNA(ala) + 16 L-arginyl-tRNA(arg) + 19 L-asparaginyl-tRNA(asn) + 25 L-aspartyl-tRNA(asp) + 3 L-cysteinyl-tRNA(cys) + 17 L-glutaminyl-tRNA(gln) + 29 L-glutamyl-tRNA(glu) + 9 L-histidyl-tRNA(his) + 20 L-isoleucyl-tRNA(ile) + 59 L-leucyl-tRNA(leu) + 26 L-lysyl-tRNA(lys) + 14 L-methionyl-tRNA(met) + 25 L-phenylalanyl-tRNA(phe) + 16 L-prolyl-tRNA(pro) + 30 L-seryl-tRNA(ser) + 29 L-threonyl-tRNA(thr) + 3 L-tryptophanyl-tRNA(trp) + 9 L-tyrosyl-tRNA(tyr) + 24 L-valyl-tRNA(val) => 1269 ADP + antichymotrypsin + 1680 H+ + 1269 Pi + 34 tRNA(ala) + 16 tRNA(arg) + 19 tRNA(asn) + 25 tRNA(asp) + 3 tRNA(cys) + 17 tRNA(gln) + 29 tRNA(glu) + 16 tRNA(gly) + 9 tRNA(his) + 20 tRNA(ile) + 59 tRNA(leu) + 26 tRNA(lys) + 14 tRNA(met) + 25 tRNA(phe) + 16 tRNA(pro) + 30 tRNA(ser) + 29 tRNA(thr) + 3 tRNA(trp) + 9 tRNA(tyr) + 24 tRNA(val) in the cytosol. MAR05152, encoded by SERPINA3. Closed in the default model.
- 1254 ATP + 24 glycyl-tRNA(gly) + 1255 H2O + 26 L-alanyl-tRNA(ala) + 7 L-arginyl-tRNA(arg) + 19 L-asparaginyl-tRNA(asn) + 24 L-aspartyl-tRNA(asp) + 3 L-cysteinyl-tRNA(cys) + 18 L-glutaminyl-tRNA(gln) + 32 L-glutamyl-tRNA(glu) + 13 L-histidyl-tRNA(his) + 20 L-isoleucyl-tRNA(ile) + 51 L-leucyl-tRNA(leu) + 34 L-lysyl-tRNA(lys) + 10 L-methionyl-tRNA(met) + 27 L-phenylalanyl-tRNA(phe) + 19 L-prolyl-tRNA(pro) + 25 L-seryl-tRNA(ser) + 30 L-threonyl-tRNA(thr) + 3 L-tryptophanyl-tRNA(trp) + 6 L-tyrosyl-tRNA(tyr) + 27 L-valyl-tRNA(val) => 1254 ADP + antitrypsin + 1657 H+ + 1254 Pi + 26 tRNA(ala) + 7 tRNA(arg) + 19 tRNA(asn) + 24 tRNA(asp) + 3 tRNA(cys) + 18 tRNA(gln) + 32 tRNA(glu) + 24 tRNA(gly) + 13 tRNA(his) + 20 tRNA(ile) + 51 tRNA(leu) + 34 tRNA(lys) + 10 tRNA(met) + 27 tRNA(phe) + 19 tRNA(pro) + 25 tRNA(ser) + 30 tRNA(thr) + 3 tRNA(trp) + 6 tRNA(tyr) + 27 tRNA(val) in the cytosol. MAR05153, encoded by SERPINA1.
- 13683 ATP + 207 glycyl-tRNA(gly) + 13684 H2O + 275 L-alanyl-tRNA(ala) + 150 L-arginyl-tRNA(arg) + 247 L-asparaginyl-tRNA(asn) + 233 L-aspartyl-tRNA(asp) + 25 L-cysteinyl-tRNA(cys) + 230 L-glutaminyl-tRNA(gln) + 298 L-glutamyl-tRNA(glu) + 115 L-histidyl-tRNA(his) + 285 L-isoleucyl-tRNA(ile) + 533 L-leucyl-tRNA(leu) + 357 L-lysyl-tRNA(lys) + 79 L-methionyl-tRNA(met) + 224 L-phenylalanyl-tRNA(phe) + 171 L-prolyl-tRNA(pro) + 392 L-seryl-tRNA(ser) + 300 L-threonyl-tRNA(thr) + 37 L-tryptophanyl-tRNA(trp) + 151 L-tyrosyl-tRNA(tyr) + 252 L-valyl-tRNA(val) => 13683 ADP + apoB100 + 18220 H+ + 13683 Pi + 275 tRNA(ala) + 150 tRNA(arg) + 247 tRNA(asn) + 233 tRNA(asp) + 25 tRNA(cys) + 230 tRNA(gln) + 298 tRNA(glu) + 207 tRNA(gly) + 115 tRNA(his) + 285 tRNA(ile) + 533 tRNA(leu) + 357 tRNA(lys) + 79 tRNA(met) + 224 tRNA(phe) + 171 tRNA(pro) + 392 tRNA(ser) + 300 tRNA(thr) + 37 tRNA(trp) + 151 tRNA(tyr) + 252 tRNA(val) in the cytosol. MAR05154, encoded by APOB. Closed in the default model.
- 372 ATP + 6 glycyl-tRNA(gly) + 373 H2O + 11 L-alanyl-tRNA(ala) + 9 L-arginyl-tRNA(arg) + L-asparaginyl-tRNA(asn) + 8 L-aspartyl-tRNA(asp) + 2 L-cysteinyl-tRNA(cys) + 7 L-glutaminyl-tRNA(gln) + 5 L-glutamyl-tRNA(glu) + L-histidyl-tRNA(his) + 4 L-isoleucyl-tRNA(ile) + 20 L-leucyl-tRNA(leu) + 4 L-lysyl-tRNA(lys) + 5 L-methionyl-tRNA(met) + 3 L-phenylalanyl-tRNA(phe) + 9 L-prolyl-tRNA(pro) + 8 L-seryl-tRNA(ser) + 6 L-threonyl-tRNA(thr) + 4 L-tyrosyl-tRNA(tyr) + 11 L-valyl-tRNA(val) => 372 ADP + apo-[ACP] + 496 H+ + 372 Pi + 11 tRNA(ala) + 9 tRNA(arg) + tRNA(asn) + 8 tRNA(asp) + 2 tRNA(cys) + 7 tRNA(gln) + 5 tRNA(glu) + 6 tRNA(gly) + tRNA(his) + 4 tRNA(ile) + 20 tRNA(leu) + 4 tRNA(lys) + 5 tRNA(met) + 3 tRNA(phe) + 9 tRNA(pro) + 8 tRNA(ser) + 6 tRNA(thr) + 4 tRNA(tyr) + 11 tRNA(val) in the cytosol. MAR05155, no gene assigned. Closed in the default model.
- 261 ATP + 3 glycyl-tRNA(gly) + 262 H2O + 3 L-alanyl-tRNA(ala) + L-arginyl-tRNA(arg) + L-asparaginyl-tRNA(asn) + 13 L-aspartyl-tRNA(asp) + L-cysteinyl-tRNA(cys) + 3 L-glutaminyl-tRNA(gln) + 9 L-glutamyl-tRNA(glu) + L-histidyl-tRNA(his) + 8 L-isoleucyl-tRNA(ile) + 10 L-leucyl-tRNA(leu) + 7 L-lysyl-tRNA(lys) + 5 L-methionyl-tRNA(met) + 3 L-phenylalanyl-tRNA(phe) + 5 L-prolyl-tRNA(pro) + 3 L-seryl-tRNA(ser) + L-threonyl-tRNA(thr) + 4 L-tyrosyl-tRNA(tyr) + 6 L-valyl-tRNA(val) => 261 ADP + 334 H+ + mitoApo-[ACP] + 261 Pi + 3 tRNA(ala) + tRNA(arg) + tRNA(asn) + 13 tRNA(asp) + tRNA(cys) + 3 tRNA(gln) + 9 tRNA(glu) + 3 tRNA(gly) + tRNA(his) + 8 tRNA(ile) + 10 tRNA(leu) + 7 tRNA(lys) + 5 tRNA(met) + 3 tRNA(phe) + 5 tRNA(pro) + 3 tRNA(ser) + tRNA(thr) + 4 tRNA(tyr) + 6 tRNA(val) in the cytosol. MAR05156, no gene assigned. Closed in the default model.
- 249 ATP + 3 glycyl-tRNA(gly) + 250 H2O + 5 L-alanyl-tRNA(ala) + 4 L-arginyl-tRNA(arg) + L-asparaginyl-tRNA(asn) + 4 L-aspartyl-tRNA(asp) + 3 L-glutaminyl-tRNA(gln) + 8 L-glutamyl-tRNA(glu) + 4 L-isoleucyl-tRNA(ile) + 12 L-leucyl-tRNA(leu) + 9 L-lysyl-tRNA(lys) + 2 L-methionyl-tRNA(met) + 4 L-phenylalanyl-tRNA(phe) + 4 L-prolyl-tRNA(pro) + 9 L-seryl-tRNA(ser) + 3 L-threonyl-tRNA(thr) + L-tryptophanyl-tRNA(trp) + 7 L-valyl-tRNA(val) => 249 ADP + apoC1 + 333 H+ + 249 Pi + 5 tRNA(ala) + 4 tRNA(arg) + tRNA(asn) + 4 tRNA(asp) + 3 tRNA(gln) + 8 tRNA(glu) + 3 tRNA(gly) + 4 tRNA(ile) + 12 tRNA(leu) + 9 tRNA(lys) + 2 tRNA(met) + 4 tRNA(phe) + 4 tRNA(pro) + 9 tRNA(ser) + 3 tRNA(thr) + tRNA(trp) + 7 tRNA(val) in the cytosol. MAR05157, encoded by APOC1.
- 303 ATP + 5 glycyl-tRNA(gly) + 304 H2O + 7 L-alanyl-tRNA(ala) + 2 L-arginyl-tRNA(arg) + L-asparaginyl-tRNA(asn) + 4 L-aspartyl-tRNA(asp) + 8 L-glutaminyl-tRNA(gln) + 8 L-glutamyl-tRNA(glu) + L-isoleucyl-tRNA(ile) + 15 L-leucyl-tRNA(leu) + 6 L-lysyl-tRNA(lys) + 3 L-methionyl-tRNA(met) + 4 L-phenylalanyl-tRNA(phe) + 5 L-prolyl-tRNA(pro) + 9 L-seryl-tRNA(ser) + 10 L-threonyl-tRNA(thr) + L-tryptophanyl-tRNA(trp) + 5 L-tyrosyl-tRNA(tyr) + 7 L-valyl-tRNA(val) => 303 ADP + apoC2 + 400 H+ + 303 Pi + 7 tRNA(ala) + 2 tRNA(arg) + tRNA(asn) + 4 tRNA(asp) + 8 tRNA(gln) + 8 tRNA(glu) + 5 tRNA(gly) + tRNA(ile) + 15 tRNA(leu) + 6 tRNA(lys) + 3 tRNA(met) + 4 tRNA(phe) + 5 tRNA(pro) + 9 tRNA(ser) + 10 tRNA(thr) + tRNA(trp) + 5 tRNA(tyr) + 7 tRNA(val) in the cytosol. MAR05158, encoded by APOC2.
- 297 ATP + 3 glycyl-tRNA(gly) + 298 H2O + 15 L-alanyl-tRNA(ala) + 4 L-arginyl-tRNA(arg) + 7 L-aspartyl-tRNA(asp) + 6 L-glutaminyl-tRNA(gln) + 5 L-glutamyl-tRNA(glu) + L-histidyl-tRNA(his) + 11 L-leucyl-tRNA(leu) + 6 L-lysyl-tRNA(lys) + 3 L-methionyl-tRNA(met) + 4 L-phenylalanyl-tRNA(phe) + 3 L-prolyl-tRNA(pro) + 12 L-seryl-tRNA(ser) + 5 L-threonyl-tRNA(thr) + 3 L-tryptophanyl-tRNA(trp) + 2 L-tyrosyl-tRNA(tyr) + 9 L-valyl-tRNA(val) => 297 ADP + apoC3 + 394 H+ + 297 Pi + 15 tRNA(ala) + 4 tRNA(arg) + 7 tRNA(asp) + 6 tRNA(gln) + 5 tRNA(glu) + 3 tRNA(gly) + tRNA(his) + 11 tRNA(leu) + 6 tRNA(lys) + 3 tRNA(met) + 4 tRNA(phe) + 3 tRNA(pro) + 12 tRNA(ser) + 5 tRNA(thr) + 3 tRNA(trp) + 2 tRNA(tyr) + 9 tRNA(val) in the cytosol. MAR05159, encoded by APOC3. Closed in the default model.
- 8022 ATP + 262 glycyl-tRNA(gly) + 8023 H2O + 134 L-alanyl-tRNA(ala) + 134 L-arginyl-tRNA(arg) + 138 L-asparaginyl-tRNA(asn) + 176 L-aspartyl-tRNA(asp) + 48 L-cysteinyl-tRNA(cys) + 110 L-glutaminyl-tRNA(gln) + 186 L-glutamyl-tRNA(glu) + 62 L-histidyl-tRNA(his) + 104 L-isoleucyl-tRNA(ile) + 166 L-leucyl-tRNA(leu) + 154 L-lysyl-tRNA(lys) + 48 L-methionyl-tRNA(met) + 98 L-phenylalanyl-tRNA(phe) + 114 L-prolyl-tRNA(pro) + 278 L-seryl-tRNA(ser) + 182 L-threonyl-tRNA(thr) + 60 L-tryptophanyl-tRNA(trp) + 98 L-tyrosyl-tRNA(tyr) + 122 L-valyl-tRNA(val) => 8022 ADP + fibrinogen + 10622 H+ + 8022 Pi + 134 tRNA(ala) + 134 tRNA(arg) + 138 tRNA(asn) + 176 tRNA(asp) + 48 tRNA(cys) + 110 tRNA(gln) + 186 tRNA(glu) + 262 tRNA(gly) + 62 tRNA(his) + 104 tRNA(ile) + 166 tRNA(leu) + 154 tRNA(lys) + 48 tRNA(met) + 98 tRNA(phe) + 114 tRNA(pro) + 278 tRNA(ser) + 182 tRNA(thr) + 60 tRNA(trp) + 98 tRNA(tyr) + 122 tRNA(val) in the cytosol. MAR05160, encoded by FGA. Closed in the default model.
- 1218 ATP + 31 glycyl-tRNA(gly) + 1219 H2O + 30 L-alanyl-tRNA(ala) + 9 L-arginyl-tRNA(arg) + 21 L-asparaginyl-tRNA(asn) + 25 L-aspartyl-tRNA(asp) + 12 L-cysteinyl-tRNA(cys) + 17 L-glutaminyl-tRNA(gln) + 25 L-glutamyl-tRNA(glu) + 13 L-histidyl-tRNA(his) + 18 L-isoleucyl-tRNA(ile) + 31 L-leucyl-tRNA(leu) + 35 L-lysyl-tRNA(lys) + 5 L-methionyl-tRNA(met) + 8 L-phenylalanyl-tRNA(phe) + 21 L-prolyl-tRNA(pro) + 18 L-seryl-tRNA(ser) + 22 L-threonyl-tRNA(thr) + 8 L-tryptophanyl-tRNA(trp) + 21 L-tyrosyl-tRNA(tyr) + 36 L-valyl-tRNA(val) => 1218 ADP + 1618 H+ + haptoglobin + 1218 Pi + 30 tRNA(ala) + 9 tRNA(arg) + 21 tRNA(asn) + 25 tRNA(asp) + 12 tRNA(cys) + 17 tRNA(gln) + 25 tRNA(glu) + 31 tRNA(gly) + 13 tRNA(his) + 18 tRNA(ile) + 31 tRNA(leu) + 35 tRNA(lys) + 5 tRNA(met) + 8 tRNA(phe) + 21 tRNA(pro) + 18 tRNA(ser) + 22 tRNA(thr) + 8 tRNA(trp) + 21 tRNA(tyr) + 36 tRNA(val) in the cytosol. MAR05161, no gene assigned. Closed in the default model.
- 2430 ATP + 62 glycyl-tRNA(gly) + 2431 H2O + 37 L-alanyl-tRNA(ala) + 42 L-arginyl-tRNA(arg) + 40 L-asparaginyl-tRNA(asn) + 36 L-aspartyl-tRNA(asp) + 48 L-cysteinyl-tRNA(cys) + 31 L-glutaminyl-tRNA(gln) + 56 L-glutamyl-tRNA(glu) + 24 L-histidyl-tRNA(his) + 22 L-isoleucyl-tRNA(ile) + 48 L-leucyl-tRNA(leu) + 49 L-lysyl-tRNA(lys) + 11 L-methionyl-tRNA(met) + 21 L-phenylalanyl-tRNA(phe) + 69 L-prolyl-tRNA(pro) + 56 L-seryl-tRNA(ser) + 61 L-threonyl-tRNA(thr) + 19 L-tryptophanyl-tRNA(trp) + 30 L-tyrosyl-tRNA(tyr) + 48 L-valyl-tRNA(val) => 2430 ADP + 3239 H+ + 2430 Pi + plasminogen + 37 tRNA(ala) + 42 tRNA(arg) + 40 tRNA(asn) + 36 tRNA(asp) + 48 tRNA(cys) + 31 tRNA(gln) + 56 tRNA(glu) + 62 tRNA(gly) + 24 tRNA(his) + 22 tRNA(ile) + 48 tRNA(leu) + 49 tRNA(lys) + 11 tRNA(met) + 21 tRNA(phe) + 69 tRNA(pro) + 56 tRNA(ser) + 61 tRNA(thr) + 19 tRNA(trp) + 30 tRNA(tyr) + 48 tRNA(val) in the cytosol. MAR05162, encoded by PLG. Closed in the default model.
- 1866 ATP + 49 glycyl-tRNA(gly) + 1867 H2O + 42 L-alanyl-tRNA(ala) + 44 L-arginyl-tRNA(arg) + 25 L-asparaginyl-tRNA(asn) + 35 L-aspartyl-tRNA(asp) + 26 L-cysteinyl-tRNA(cys) + 26 L-glutaminyl-tRNA(gln) + 51 L-glutamyl-tRNA(glu) + 13 L-histidyl-tRNA(his) + 22 L-isoleucyl-tRNA(ile) + 51 L-leucyl-tRNA(leu) + 29 L-lysyl-tRNA(lys) + 9 L-methionyl-tRNA(met) + 21 L-phenylalanyl-tRNA(phe) + 33 L-prolyl-tRNA(pro) + 38 L-seryl-tRNA(ser) + 36 L-threonyl-tRNA(thr) + 14 L-tryptophanyl-tRNA(trp) + 21 L-tyrosyl-tRNA(tyr) + 37 L-valyl-tRNA(val) => 1866 ADP + 2475 H+ + 1866 Pi + prothrombin + 42 tRNA(ala) + 44 tRNA(arg) + 25 tRNA(asn) + 35 tRNA(asp) + 26 tRNA(cys) + 26 tRNA(gln) + 51 tRNA(glu) + 49 tRNA(gly) + 13 tRNA(his) + 22 tRNA(ile) + 51 tRNA(leu) + 29 tRNA(lys) + 9 tRNA(met) + 21 tRNA(phe) + 33 tRNA(pro) + 38 tRNA(ser) + 36 tRNA(thr) + 14 tRNA(trp) + 21 tRNA(tyr) + 37 tRNA(val) in the cytosol. MAR05163, encoded by F2. Closed in the default model.
- 2094 ATP + 52 glycyl-tRNA(gly) + 2095 H2O + 61 L-alanyl-tRNA(ala) + 27 L-arginyl-tRNA(arg) + 34 L-asparaginyl-tRNA(asn) + 45 L-aspartyl-tRNA(asp) + 40 L-cysteinyl-tRNA(cys) + 17 L-glutaminyl-tRNA(gln) + 42 L-glutamyl-tRNA(glu) + 19 L-histidyl-tRNA(his) + 15 L-isoleucyl-tRNA(ile) + 65 L-leucyl-tRNA(leu) + 58 L-lysyl-tRNA(lys) + 10 L-methionyl-tRNA(met) + 28 L-phenylalanyl-tRNA(phe) + 32 L-prolyl-tRNA(pro) + 41 L-seryl-tRNA(ser) + 30 L-threonyl-tRNA(thr) + 8 L-tryptophanyl-tRNA(trp) + 26 L-tyrosyl-tRNA(tyr) + 48 L-valyl-tRNA(val) => MAM00186c + 2094 ADP + 2790 H+ + 2094 Pi + 61 tRNA(ala) + 27 tRNA(arg) + 34 tRNA(asn) + 45 tRNA(asp) + 40 tRNA(cys) + 17 tRNA(gln) + 42 tRNA(glu) + 52 tRNA(gly) + 19 tRNA(his) + 15 tRNA(ile) + 65 tRNA(leu) + 58 tRNA(lys) + 10 tRNA(met) + 28 tRNA(phe) + 32 tRNA(pro) + 41 tRNA(ser) + 30 tRNA(thr) + 8 tRNA(trp) + 26 tRNA(tyr) + 48 tRNA(val) in the cytosol. MAR05164, encoded by TFRC.
- 951 ATP + 18 glycyl-tRNA(gly) + 952 H2O + 39 L-alanyl-tRNA(ala) + 34 L-arginyl-tRNA(arg) + L-asparaginyl-tRNA(asn) + 11 L-aspartyl-tRNA(asp) + 2 L-cysteinyl-tRNA(cys) + 32 L-glutaminyl-tRNA(gln) + 40 L-glutamyl-tRNA(glu) + 2 L-histidyl-tRNA(his) + 2 L-isoleucyl-tRNA(ile) + 41 L-leucyl-tRNA(leu) + 13 L-lysyl-tRNA(lys) + 8 L-methionyl-tRNA(met) + 4 L-phenylalanyl-tRNA(phe) + 8 L-prolyl-tRNA(pro) + 14 L-seryl-tRNA(ser) + 12 L-threonyl-tRNA(thr) + 8 L-tryptophanyl-tRNA(trp) + 4 L-tyrosyl-tRNA(tyr) + 24 L-valyl-tRNA(val) => 951 ADP + apoE + 1264 H+ + 951 Pi + 39 tRNA(ala) + 34 tRNA(arg) + tRNA(asn) + 11 tRNA(asp) + 2 tRNA(cys) + 32 tRNA(gln) + 40 tRNA(glu) + 18 tRNA(gly) + 2 tRNA(his) + 2 tRNA(ile) + 41 tRNA(leu) + 13 tRNA(lys) + 8 tRNA(met) + 4 tRNA(phe) + 8 tRNA(pro) + 14 tRNA(ser) + 12 tRNA(thr) + 8 tRNA(trp) + 4 tRNA(tyr) + 24 tRNA(val) in the cytosol. MAR05165, encoded by APOE.
- 801 ATP + 11 glycyl-tRNA(gly) + 802 H2O + 23 L-alanyl-tRNA(ala) + 17 L-arginyl-tRNA(arg) + 5 L-asparaginyl-tRNA(asn) + 16 L-aspartyl-tRNA(asp) + 19 L-glutaminyl-tRNA(gln) + 30 L-glutamyl-tRNA(glu) + 6 L-histidyl-tRNA(his) + 41 L-leucyl-tRNA(leu) + 22 L-lysyl-tRNA(lys) + 4 L-methionyl-tRNA(met) + 8 L-phenylalanyl-tRNA(phe) + 10 L-prolyl-tRNA(pro) + 16 L-seryl-tRNA(ser) + 12 L-threonyl-tRNA(thr) + 5 L-tryptophanyl-tRNA(trp) + 7 L-tyrosyl-tRNA(tyr) + 15 L-valyl-tRNA(val) => 801 ADP + apoA1 + 1061 H+ + 801 Pi + 23 tRNA(ala) + 17 tRNA(arg) + 5 tRNA(asn) + 16 tRNA(asp) + 19 tRNA(gln) + 30 tRNA(glu) + 11 tRNA(gly) + 6 tRNA(his) + 41 tRNA(leu) + 22 tRNA(lys) + 4 tRNA(met) + 8 tRNA(phe) + 10 tRNA(pro) + 16 tRNA(ser) + 12 tRNA(thr) + 5 tRNA(trp) + 7 tRNA(tyr) + 15 tRNA(val) in the cytosol. MAR05166 (EC 3.4.24.19), encoded by BMP1.
- 315 ATP + 5 glycyl-tRNA(gly) + 316 H2O + 8 L-alanyl-tRNA(ala) + 3 L-asparaginyl-tRNA(asn) + 7 L-aspartyl-tRNA(asp) + 5 L-cysteinyl-tRNA(cys) + 5 L-glutaminyl-tRNA(gln) + 10 L-glutamyl-tRNA(glu) + L-histidyl-tRNA(his) + 4 L-isoleucyl-tRNA(ile) + 6 L-leucyl-tRNA(leu) + 12 L-lysyl-tRNA(lys) + 3 L-methionyl-tRNA(met) + 9 L-phenylalanyl-tRNA(phe) + 3 L-prolyl-tRNA(pro) + 7 L-seryl-tRNA(ser) + 4 L-threonyl-tRNA(thr) + L-tryptophanyl-tRNA(trp) + L-tyrosyl-tRNA(tyr) + 11 L-valyl-tRNA(val) => 315 ADP + 415 H+ + 315 Pi + thioredoxin + 8 tRNA(ala) + 3 tRNA(asn) + 7 tRNA(asp) + 5 tRNA(cys) + 5 tRNA(gln) + 10 tRNA(glu) + 5 tRNA(gly) + tRNA(his) + 4 tRNA(ile) + 6 tRNA(leu) + 12 tRNA(lys) + 3 tRNA(met) + 9 tRNA(phe) + 3 tRNA(pro) + 7 tRNA(ser) + 4 tRNA(thr) + tRNA(trp) + tRNA(tyr) + 11 tRNA(val) in the cytosol. MAR05167, no gene assigned. PMID 14702039, 15164053, 16097034, 1874447, 1998498, 2176490, 2785919, 3170595. Closed in the default model.
- 498 ATP + 10 glycyl-tRNA(gly) + 499 H2O + 11 L-alanyl-tRNA(ala) + 9 L-arginyl-tRNA(arg) + 4 L-asparaginyl-tRNA(asn) + 12 L-aspartyl-tRNA(asp) + 3 L-cysteinyl-tRNA(cys) + 10 L-glutaminyl-tRNA(gln) + 6 L-glutamyl-tRNA(glu) + 3 L-histidyl-tRNA(his) + 9 L-isoleucyl-tRNA(ile) + 15 L-leucyl-tRNA(leu) + 11 L-lysyl-tRNA(lys) + 4 L-methionyl-tRNA(met) + 6 L-phenylalanyl-tRNA(phe) + 12 L-prolyl-tRNA(pro) + 8 L-seryl-tRNA(ser) + 12 L-threonyl-tRNA(thr) + 2 L-tryptophanyl-tRNA(trp) + 2 L-tyrosyl-tRNA(tyr) + 17 L-valyl-tRNA(val) => 498 ADP + 666 H+ + mitothioredoxin + 498 Pi + 11 tRNA(ala) + 9 tRNA(arg) + 4 tRNA(asn) + 12 tRNA(asp) + 3 tRNA(cys) + 10 tRNA(gln) + 6 tRNA(glu) + 10 tRNA(gly) + 3 tRNA(his) + 9 tRNA(ile) + 15 tRNA(leu) + 11 tRNA(lys) + 4 tRNA(met) + 6 tRNA(phe) + 12 tRNA(pro) + 8 tRNA(ser) + 12 tRNA(thr) + 2 tRNA(trp) + 2 tRNA(tyr) + 17 tRNA(val) in the cytosol. MAR05168, no gene assigned. PMID 10591208, 12032145, 12080052, 15461802, 15489334, 16195549. Closed in the default model.
- 855 ATP + 21 glycyl-tRNA(gly) + 856 H2O + 21 L-alanyl-tRNA(ala) + 20 L-arginyl-tRNA(arg) + 11 L-asparaginyl-tRNA(asn) + 10 L-aspartyl-tRNA(asp) + 5 L-cysteinyl-tRNA(cys) + 17 L-glutaminyl-tRNA(gln) + 22 L-glutamyl-tRNA(glu) + 6 L-histidyl-tRNA(his) + 10 L-isoleucyl-tRNA(ile) + 31 L-leucyl-tRNA(leu) + 19 L-lysyl-tRNA(lys) + 12 L-methionyl-tRNA(met) + 6 L-phenylalanyl-tRNA(phe) + 12 L-prolyl-tRNA(pro) + 20 L-seryl-tRNA(ser) + 12 L-threonyl-tRNA(thr) + 5 L-tryptophanyl-tRNA(trp) + 4 L-tyrosyl-tRNA(tyr) + 21 L-valyl-tRNA(val) => 855 ADP + 1147 H+ + 855 Pi + STAR + 21 tRNA(ala) + 20 tRNA(arg) + 11 tRNA(asn) + 10 tRNA(asp) + 5 tRNA(cys) + 17 tRNA(gln) + 22 tRNA(glu) + 21 tRNA(gly) + 6 tRNA(his) + 10 tRNA(ile) + 31 tRNA(leu) + 19 tRNA(lys) + 12 tRNA(met) + 6 tRNA(phe) + 12 tRNA(pro) + 20 tRNA(ser) + 12 tRNA(thr) + 5 tRNA(trp) + 4 tRNA(tyr) + 21 tRNA(val) in the cytosol. MAR05169, no gene assigned. Closed in the default model.
- 579 ATP + 13 glycyl-tRNA(gly) + 580 H2O + 10 L-alanyl-tRNA(ala) + 4 L-arginyl-tRNA(arg) + 3 L-asparaginyl-tRNA(asn) + 9 L-aspartyl-tRNA(asp) + 8 L-cysteinyl-tRNA(cys) + 4 L-glutaminyl-tRNA(gln) + 11 L-glutamyl-tRNA(glu) + 3 L-histidyl-tRNA(his) + 12 L-isoleucyl-tRNA(ile) + 28 L-leucyl-tRNA(leu) + 11 L-lysyl-tRNA(lys) + 4 L-methionyl-tRNA(met) + 5 L-phenylalanyl-tRNA(phe) + 19 L-prolyl-tRNA(pro) + 20 L-seryl-tRNA(ser) + 10 L-threonyl-tRNA(thr) + 3 L-tryptophanyl-tRNA(trp) + 4 L-tyrosyl-tRNA(tyr) + 12 L-valyl-tRNA(val) => 579 ADP + GM2A + 767 H+ + 579 Pi + 10 tRNA(ala) + 4 tRNA(arg) + 3 tRNA(asn) + 9 tRNA(asp) + 8 tRNA(cys) + 4 tRNA(gln) + 11 tRNA(glu) + 13 tRNA(gly) + 3 tRNA(his) + 12 tRNA(ile) + 28 tRNA(leu) + 11 tRNA(lys) + 4 tRNA(met) + 5 tRNA(phe) + 19 tRNA(pro) + 20 tRNA(ser) + 10 tRNA(thr) + 3 tRNA(trp) + 4 tRNA(tyr) + 12 tRNA(val) in the cytosol. MAR05170, no gene assigned. Closed in the default model.
- 975 ATP + 28 glycyl-tRNA(gly) + 976 H2O + 38 L-alanyl-tRNA(ala) + 23 L-arginyl-tRNA(arg) + 5 L-asparaginyl-tRNA(asn) + 14 L-aspartyl-tRNA(asp) + 6 L-cysteinyl-tRNA(cys) + 7 L-glutaminyl-tRNA(gln) + 15 L-glutamyl-tRNA(glu) + 10 L-histidyl-tRNA(his) + 6 L-isoleucyl-tRNA(ile) + 37 L-leucyl-tRNA(leu) + 14 L-lysyl-tRNA(lys) + 14 L-methionyl-tRNA(met) + 10 L-phenylalanyl-tRNA(phe) + 26 L-prolyl-tRNA(pro) + 25 L-seryl-tRNA(ser) + 10 L-threonyl-tRNA(thr) + 3 L-tryptophanyl-tRNA(trp) + 14 L-tyrosyl-tRNA(tyr) + 20 L-valyl-tRNA(val) => 975 ADP + apocytochrome-C + 1308 H+ + 975 Pi + 38 tRNA(ala) + 23 tRNA(arg) + 5 tRNA(asn) + 14 tRNA(asp) + 6 tRNA(cys) + 7 tRNA(gln) + 15 tRNA(glu) + 28 tRNA(gly) + 10 tRNA(his) + 6 tRNA(ile) + 37 tRNA(leu) + 14 tRNA(lys) + 14 tRNA(met) + 10 tRNA(phe) + 26 tRNA(pro) + 25 tRNA(ser) + 10 tRNA(thr) + 3 tRNA(trp) + 14 tRNA(tyr) + 20 tRNA(val) in the cytosol. MAR05171, no gene assigned. Closed in the default model.
- 1050 ATP + 18 glycyl-tRNA(gly) + 1051 H2O + 22 L-alanyl-tRNA(ala) + 12 L-arginyl-tRNA(arg) + 12 L-asparaginyl-tRNA(asn) + 26 L-aspartyl-tRNA(asp) + 6 L-cysteinyl-tRNA(cys) + 14 L-glutaminyl-tRNA(gln) + 15 L-glutamyl-tRNA(glu) + 9 L-histidyl-tRNA(his) + 12 L-isoleucyl-tRNA(ile) + 39 L-leucyl-tRNA(leu) + 18 L-lysyl-tRNA(lys) + 8 L-methionyl-tRNA(met) + 20 L-phenylalanyl-tRNA(phe) + 15 L-prolyl-tRNA(pro) + 31 L-seryl-tRNA(ser) + 25 L-threonyl-tRNA(thr) + 7 L-tryptophanyl-tRNA(trp) + 13 L-tyrosyl-tRNA(tyr) + 28 L-valyl-tRNA(val) => 1050 ADP + glycogenin + 1389 H+ + 1050 Pi + 22 tRNA(ala) + 12 tRNA(arg) + 12 tRNA(asn) + 26 tRNA(asp) + 6 tRNA(cys) + 14 tRNA(gln) + 15 tRNA(glu) + 18 tRNA(gly) + 9 tRNA(his) + 12 tRNA(ile) + 39 tRNA(leu) + 18 tRNA(lys) + 8 tRNA(met) + 20 tRNA(phe) + 15 tRNA(pro) + 31 tRNA(ser) + 25 tRNA(thr) + 7 tRNA(trp) + 13 tRNA(tyr) + 28 tRNA(val) in the cytosol. MAR05172, no gene assigned. PMID 10395894, 10721716, 15489334, 8602861, 8661012. Closed in the default model.
- 1425 ATP + 32 glycyl-tRNA(gly) + 1426 H2O + 34 L-alanyl-tRNA(ala) + 22 L-arginyl-tRNA(arg) + 20 L-asparaginyl-tRNA(asn) + 22 L-aspartyl-tRNA(asp) + 10 L-cysteinyl-tRNA(cys) + 13 L-glutaminyl-tRNA(gln) + 31 L-glutamyl-tRNA(glu) + 16 L-histidyl-tRNA(his) + 25 L-isoleucyl-tRNA(ile) + 38 L-leucyl-tRNA(leu) + 35 L-lysyl-tRNA(lys) + 7 L-methionyl-tRNA(met) + 21 L-phenylalanyl-tRNA(phe) + 20 L-prolyl-tRNA(pro) + 43 L-seryl-tRNA(ser) + 25 L-threonyl-tRNA(thr) + 9 L-tryptophanyl-tRNA(trp) + 17 L-tyrosyl-tRNA(tyr) + 35 L-valyl-tRNA(val) => 1425 ADP + 1904 H+ + LPL + 1425 Pi + 34 tRNA(ala) + 22 tRNA(arg) + 20 tRNA(asn) + 22 tRNA(asp) + 10 tRNA(cys) + 13 tRNA(gln) + 31 tRNA(glu) + 32 tRNA(gly) + 16 tRNA(his) + 25 tRNA(ile) + 38 tRNA(leu) + 35 tRNA(lys) + 7 tRNA(met) + 21 tRNA(phe) + 20 tRNA(pro) + 43 tRNA(ser) + 25 tRNA(thr) + 9 tRNA(trp) + 17 tRNA(tyr) + 35 tRNA(val) in the cytosol. MAR05174, no gene assigned. Closed in the default model.
- 0.6 alanine + 0.377 arginine + 0.2881 asparagine + 0.359 aspartate + 0.145 cysteine + 0.386 glutamate + 0.322 glutamine + 0.538 glycine + 0.143 histidine + 0.324 isoleucine + 0.564 leucine + 0.57 lysine + 0.138 methionine + 0.219 phenylalanine + 0.313 proline + 0.43 serine + 0.386 threonine + 0.044 tryptophan + 0.182 tyrosine + 0.416 valine => [protein] in the cytosol. PROTEIN_BS, no gene assigned.

Genes: ALB, SERPINA3, SERPINA1, APOB, APOC1, APOC2, APOC3, FGA, PLG, F2, TFRC, APOE, BMP1

Subsystem: Protein assembly